# Glyoxylate and dicarboxylate metabolism - Rhodococcus sp. WB1
KEGG pathway rhow00630
Organism: Rhodococcus sp. WB1 (Prokaryotes > Bacteria > Actinomycetota > Rhodococcus)
The steps and any description are KEGG's general ones. This genome's genes are matched to them by orthology.
Class: Metabolism > Carbohydrate metabolism

## Glyoxylate cycle (module M00012, complete in this genome)
1. Acetyl-CoA + Oxaloacetate <=> Citrate. Citrate + CoA <=> Acetyl-CoA + H2O + Oxaloacetate (R00351, EC 2.3.3.1). Catalysed by citrate synthase: A4U64_18340, A4U64_18370.
2. Citrate <=> cis-Aconitate. Citrate <=> cis-Aconitate + H2O (R01325, EC 4.2.1.3). Catalysed by aconitate hydratase A / 2-methylisocitrate dehydratase: A4U64_11430.
3. cis-Aconitate <=> Isocitrate. Isocitrate <=> cis-Aconitate + H2O (R01900, EC 4.2.1.3). Catalysed by aconitate hydratase A / 2-methylisocitrate dehydratase: A4U64_11430.
4. Isocitrate => Glyoxylate. Isocitrate <=> Succinate + Glyoxylate (R00479, EC 4.1.3.1). Catalysed by isocitrate/methylisocitrate lyase: A4U64_04950.
5. Acetyl-CoA + Glyoxylate <=> (S)-Malate. (S)-Malate + CoA <=> Acetyl-CoA + H2O + Glyoxylate (R00472, EC 2.3.3.9). Catalysed by malate synthase: A4U64_10705.
6. (S)-Malate <=> Oxaloacetate. (S)-Malate + NAD+ <=> Oxaloacetate + NADH + H+ (R00342, EC 1.1.1.37). Catalysed by malate dehydrogenase: A4U64_12375.

## Propanoyl-CoA metabolism, propanoyl-CoA => succinyl-CoA (module M00741, complete in this genome)
1. Propanoyl-CoA => (S)-Methylmalonyl-CoA. ATP + Propanoyl-CoA + HCO3- <=> ADP + Orthophosphate + (S)-Methylmalonyl-CoA (R01859, EC 6.4.1.3). Catalysed by acetyl-CoA/propionyl-CoA/long-chain acyl-CoA carboxylase, biotin carboxylase, biotin carboxyl carrier protein: A4U64_07335; acetyl-CoA/propionyl-CoA carboxylase carboxyl transferase subunit: A4U64_08860; propionyl-CoA/long-chain acyl-CoA carboxylase carboxyl transferase subunit: A4U64_07380; acyl-CoA carboxylase epsilon subunit: A4U64_07375.
2. (S)-Methylmalonyl-CoA => (R)-Methylmalonyl-CoA. (R)-Methylmalonyl-CoA <=> (S)-Methylmalonyl-CoA (R02765, EC 5.1.99.1). Catalysed by methylmalonyl-CoA/ethylmalonyl-CoA epimerase: A4U64_14355, A4U64_20175.
3. (R)-Methylmalonyl-CoA <=> Succinyl-CoA (R00833, EC 5.4.99.2). Catalysed by methylmalonyl-CoA mutase: A4U64_11345, A4U64_11350.

## Further reactions
- Acetyl-CoA => Acetoacetyl-CoA. 2 Acetyl-CoA <=> CoA + Acetoacetyl-CoA (R00238, EC 2.3.1.9). Catalysed by acetyl-CoA C-acetyltransferase: A4U64_00315, A4U64_00490, A4U64_02140, A4U64_14350, A4U64_14865, A4U64_17345, A4U64_19025, A4U64_20365, A4U64_20595, A4U64_22260, A4U64_25055, A4U64_25985, A4U64_26145, A4U64_26185.
- Acetoacetyl-CoA => (R)-3-Hydroxybutanoyl-CoA. (R)-3-Hydroxybutanoyl-CoA + NADP+ <=> Acetoacetyl-CoA + NADPH + H+ (R01977, EC 1.1.1.36). Catalysed by acetoacetyl-CoA reductase: A4U64_15475.
- (2S)-Ethylmalonyl-CoA <=> (2R)-Ethylmalonyl-CoA (R09979, EC 5.1.99.1). Catalysed by methylmalonyl-CoA/ethylmalonyl-CoA epimerase: A4U64_14355, A4U64_20175.
- 2-Phosphoglycolate => Glycolate. 2-Phosphoglycolate + H2O <=> Glycolate + Orthophosphate (R01334, EC 3.1.3.18). Catalysed by phosphoglycolate phosphatase: A4U64_08965.
- Glycolate + Oxygen <=> Glyoxylate + Hydrogen peroxide (R00475, EC 1.1.3.15). Catalysed by glycolate dehydrogenase FAD-linked subunit: A4U64_07255, A4U64_14040.
- Hydrogen peroxide => Oxygen. 2 Hydrogen peroxide <=> Oxygen + 2 H2O (R00009, EC 1.11.1.6). Catalysed by catalase: A4U64_04335, A4U64_21690, A4U64_24860.
- Glyoxylate + L-Glutamate => 2-Oxoglutarate + Glycine. Glycine + 2-Oxoglutarate <=> Glyoxylate + L-Glutamate (R00372, EC 2.6.1.-). Catalysed by 2-aminoadipate transaminase: A4U64_07215.
- Glyoxylate => Glycine. L-Alanine + Glyoxylate <=> Pyruvate + Glycine (R00369, EC 2.6.1.-). Catalysed by 2-aminoadipate transaminase: A4U64_07215.
- Glycine => L-Serine. 5,10-Methylenetetrahydrofolate + Glycine + H2O <=> Tetrahydrofolate + L-Serine (R00945, EC 2.1.2.1). Catalysed by glycine hydroxymethyltransferase: A4U64_16825.
- Glycine => Ammonia. Glycine + Tetrahydrofolate + NAD+ <=> 5,10-Methylenetetrahydrofolate + Ammonia + CO2 + NADH + H+ (R01221, EC 1.4.1.27). Catalysed by glycine cleavage system P protein (glycine dehydrogenase): A4U64_10690; dihydrolipoyl dehydrogenase: A4U64_02365, A4U64_04855; glycine cleavage system T protein (aminomethyltransferase): A4U64_09125; glycine cleavage system H protein: A4U64_10665.
- 2-Oxoglutarate + Glyoxylate => 2-Hydroxy-3-oxoadipate. 2-Hydroxy-3-oxoadipate + CO2 <=> 2-Oxoglutarate + Glyoxylate (R00474, EC 2.2.1.5). Catalysed by multifunctional 2-oxoglutarate metabolism enzyme: kgd (A4U64_15985).
- Glycolate => Glyoxylate. Glycolate + Acceptor <=> Glyoxylate + Reduced acceptor (R00476, EC 1.1.99.14). Catalysed by glycolate dehydrogenase FAD-linked subunit: A4U64_07255, A4U64_14040.
- L-Glutamate => L-Glutamine. ATP + L-Glutamate + Ammonia <=> ADP + Orthophosphate + L-Glutamine (R00253, EC 6.3.1.2). Catalysed by glutamine synthetase: A4U64_02635, A4U64_09030, A4U64_09085, A4U64_13715, A4U64_15370.
- D-Glycerate => 2-Phospho-D-glycerate. D-Glycerate + ATP <=> 2-Phospho-D-glycerate + ADP (R08572, EC 2.7.1.165). Catalysed by glycerate 2-kinase: A4U64_15730, A4U64_21040.
- Acetate => Acetyl-CoA. ATP + Acetate + CoA <=> AMP + Diphosphate + Acetyl-CoA (R00235, EC 6.2.1.1). Catalysed by acetyl-CoA synthetase: A4U64_13150, A4U64_21540.
- 4-Hydroxy-2-oxoglutarate <=> Pyruvate + Glyoxylate (R00470, EC 4.1.3.42). Catalysed by 2-dehydro-3-deoxyphosphogluconate aldolase / (4S)-4-hydroxy-2-oxoglutarate aldolase: A4U64_25775.
- N-Formylderivatives => Formate. Formamide + H2O <=> Formate + Ammonia (R00524, EC 3.5.1.49). Catalysed by formamidase: A4U64_22005.
- N-Formylderivatives => Formate. 10-Formyltetrahydrofolate + H2O <=> Formate + Tetrahydrofolate (R00944, EC 3.5.1.10). Catalysed by formyltetrahydrofolate deformylase: A4U64_05160.
- meso-Tartaric acid <=> 2-Hydroxy-3-oxosuccinate. meso-Tartaric acid + NAD+ <=> 2-Hydroxy-3-oxosuccinate + NADH + H+ (R02545, EC 1.1.1.93). Catalysed by tartrate dehydrogenase/decarboxylase / D-malate dehydrogenase: A4U64_21030.
- (R,R)-Tartaric acid <=> 2-Hydroxy-3-oxosuccinate. (R,R)-Tartaric acid + NAD+ <=> 2-Hydroxy-3-oxosuccinate + NADH + H+ (R06180, EC 1.1.1.93). Catalysed by tartrate dehydrogenase/decarboxylase / D-malate dehydrogenase: A4U64_21030.

## Modules complete in this genome
- Glyoxylate cycle (M00012)
- Propanoyl-CoA metabolism, propanoyl-CoA => succinyl-CoA (M00741)
- Glycine cleavage system (M00621)
